One subsystem of output (mishakula-group/BioEMMA_article), a genome-scale metabolic model of an organism or community that the file does not name: 6 reactions and 5 genes.

1. alanine racemase, EC 5.1.1.10, 5.1.1.1
   L-Alanine ⇌ D-Alanine  (cytosol)
   Genes: BJKHBEAE_00370 or BJKHBEAE_00891 or BJKHBEAE_01461 or BJKHBEAE_01738 or BJKHBEAE_03502

2. glutamine racemase, EC 5.1.1.10, 5.1.1.1
   L-Glutamine ⇌ D-Glutamine  (cytosol)
   Genes: BJKHBEAE_00370 or BJKHBEAE_00891 or BJKHBEAE_01461 or BJKHBEAE_01738 or BJKHBEAE_03502

3. serine racemase, EC 5.1.1.10, 5.1.1.1
   L-Serine ⇌ D-Serine  (cytosol)
   Genes: BJKHBEAE_00370 or BJKHBEAE_00891 or BJKHBEAE_01461 or BJKHBEAE_01738 or BJKHBEAE_03502

4. ornithine racemase, EC 5.1.1.10, 5.1.1.1
   Ornithine ⇌ D-Ornithine  (cytosol)
   Genes: BJKHBEAE_00370 or BJKHBEAE_00891 or BJKHBEAE_01461 or BJKHBEAE_01738 or BJKHBEAE_03502

5. 2-Amino-3-mercaptopropionic acid racemase, EC 5.1.1.10, 5.1.1.1
   L-Cysteine ⇌ D-Cysteine  (cytosol)
   Genes: BJKHBEAE_00370 or BJKHBEAE_00891 or BJKHBEAE_01461 or BJKHBEAE_01738 or BJKHBEAE_03502

6. amino-acid racemase, EC 5.1.1.10, 5.1.1.1
   L-Amino acid ⇌ D-Amino acid  (cytosol)
   Genes: BJKHBEAE_00370 or BJKHBEAE_00891 or BJKHBEAE_01461 or BJKHBEAE_01738 or BJKHBEAE_03502

Subsystem: L-alanine degradation I